A KEGG organism pathway
Organism: Acinetobacter larvae (Prokaryotes > Bacteria > other Gammaproteobacteria > Acinetobacter) (part 1 of 6)
Genes are placed on KEGG's reference pathway by orthology. The organism may not use every step.

[Reaction sequence 1]
Step 1: Acetyl-[acyl-carrier protein] + Malonyl-[acyl-carrier protein] <=> Acetoacetyl-[acp]. Acetyl-[acyl-carrier protein] + Malonyl-[acyl-carrier protein] <=> Acetoacetyl-[acp] + CO2 + Acyl-carrier protein (R04355, EC 2.3.1.179, 2.3.1.41). Catalysed by 3-oxoacyl-[acyl-carrier-protein] synthase I: BFG52_02590, BFG52_13590; 3-oxoacyl-[acyl-carrier-protein] synthase II: BFG52_13575.
Step 2: Acetoacetyl-[acp] <=> (3R)-3-Hydroxybutanoyl-[acyl-carrier protein]. (3R)-3-Hydroxybutanoyl-[acyl-carrier protein] + NADP+ <=> Acetoacetyl-[acp] + NADPH + H+ (R04533, EC 1.1.1.100). Catalysed by 3-oxoacyl-[acyl-carrier protein] reductase: BFG52_03150, BFG52_04965, BFG52_06320, BFG52_13580.
Step 3: (3R)-3-Hydroxybutanoyl-[acyl-carrier protein] <=> But-2-enoyl-[acyl-carrier protein]. (3R)-3-Hydroxybutanoyl-[acyl-carrier protein] <=> But-2-enoyl-[acyl-carrier protein] + H2O (R04428, EC 4.2.1.59). Catalysed by 3-hydroxyacyl-[acyl-carrier-protein] dehydratase: BFG52_09985.
Step 4: But-2-enoyl-[acyl-carrier protein] <=> Butyryl-[acp]. Butyryl-[acp] + NAD+ <=> But-2-enoyl-[acyl-carrier protein] + NADH + H+ (R04429, EC 1.3.1.9). Catalysed by enoyl-[acyl-carrier protein] reductase I: BFG52_13240. Alternatively: Butyryl-[acp] + NADP+ <=> But-2-enoyl-[acyl-carrier protein] + NADPH + H+ (R04430, EC 1.3.1.10). Catalysed by enoyl-[acyl-carrier protein] reductase I: BFG52_13240.
Step 5: Butyryl-[acp] + Malonyl-[acyl-carrier protein] <=> 3-Oxohexanoyl-[acp]. Butyryl-[acp] + Malonyl-[acyl-carrier protein] <=> 3-Oxohexanoyl-[acp] + CO2 + Acyl-carrier protein (R04952, EC 2.3.1.179, 2.3.1.41). Catalysed by 3-oxoacyl-[acyl-carrier-protein] synthase I: BFG52_02590, BFG52_13590; 3-oxoacyl-[acyl-carrier-protein] synthase II: BFG52_13575.
Step 6: 3-Oxohexanoyl-[acp] <=> (3R)-3-Hydroxyhexanoyl-[acyl-carrier protein]. (3R)-3-Hydroxyhexanoyl-[acyl-carrier protein] + NADP+ <=> 3-Oxohexanoyl-[acp] + NADPH + H+ (R04953, EC 1.1.1.100). Catalysed by 3-oxoacyl-[acyl-carrier protein] reductase: BFG52_03150, BFG52_04965, BFG52_06320, BFG52_13580.
Step 7: (3R)-3-Hydroxyhexanoyl-[acyl-carrier protein] <=> trans-Hex-2-enoyl-[acp]. (3R)-3-Hydroxyhexanoyl-[acyl-carrier protein] <=> trans-Hex-2-enoyl-[acp] + H2O (R04954, EC 4.2.1.59). Catalysed by 3-hydroxyacyl-[acyl-carrier-protein] dehydratase: BFG52_09985.
Step 8: trans-Hex-2-enoyl-[acp] <=> Hexanoyl-[acp]. Hexanoyl-[acp] + NAD+ <=> trans-Hex-2-enoyl-[acp] + NADH + H+ (R04955, EC 1.3.1.9). Catalysed by enoyl-[acyl-carrier protein] reductase I: BFG52_13240. Alternatively: Hexanoyl-[acp] + NADP+ <=> trans-Hex-2-enoyl-[acp] + NADPH + H+ (R04956, EC 1.3.1.10). Catalysed by enoyl-[acyl-carrier protein] reductase I: BFG52_13240.
Step 9: Hexanoyl-[acp] + Malonyl-[acyl-carrier protein] <=> 3-Oxooctanoyl-[acp]. Hexanoyl-[acp] + Malonyl-[acyl-carrier protein] <=> 3-Oxooctanoyl-[acp] + CO2 + Acyl-carrier protein (R04957, EC 2.3.1.179, 2.3.1.41). Catalysed by 3-oxoacyl-[acyl-carrier-protein] synthase I: BFG52_02590, BFG52_13590; 3-oxoacyl-[acyl-carrier-protein] synthase II: BFG52_13575.
Step 10: 3-Oxooctanoyl-[acp] <=> (3R)-3-Hydroxyoctanoyl-[acyl-carrier protein]. (3R)-3-Hydroxyoctanoyl-[acyl-carrier protein] + NADP+ <=> 3-Oxooctanoyl-[acp] + NADPH + H+ (R04536, EC 1.1.1.100). Catalysed by 3-oxoacyl-[acyl-carrier protein] reductase: BFG52_03150, BFG52_04965, BFG52_06320, BFG52_13580.
Step 11: (3R)-3-Hydroxyoctanoyl-[acyl-carrier protein] <=> trans-Oct-2-enoyl-[acp]. (3R)-3-Hydroxyoctanoyl-[acyl-carrier protein] <=> trans-Oct-2-enoyl-[acp] + H2O (R04537, EC 4.2.1.59). Catalysed by 3-hydroxyacyl-[acyl-carrier-protein] dehydratase: BFG52_09985.
Step 12: trans-Oct-2-enoyl-[acp] <=> Octanoyl-[acp]. Octanoyl-[acp] + NAD+ <=> trans-Oct-2-enoyl-[acp] + NADH + H+ (R04958, EC 1.3.1.9). Catalysed by enoyl-[acyl-carrier protein] reductase I: BFG52_13240. Alternatively: Octanoyl-[acp] + NADP+ <=> trans-Oct-2-enoyl-[acp] + NADPH + H+ (R04959, EC 1.3.1.10). Catalysed by enoyl-[acyl-carrier protein] reductase I: BFG52_13240.
Step 13: Octanoyl-[acp] + Malonyl-[acyl-carrier protein] <=> 3-Oxodecanoyl-[acp]. Octanoyl-[acp] + Malonyl-[acyl-carrier protein] <=> 3-Oxodecanoyl-[acp] + CO2 + Acyl-carrier protein (R04960, EC 2.3.1.179, 2.3.1.41). Catalysed by 3-oxoacyl-[acyl-carrier-protein] synthase I: BFG52_02590, BFG52_13590; 3-oxoacyl-[acyl-carrier-protein] synthase II: BFG52_13575.
Step 14: 3-Oxodecanoyl-[acp] <=> (3R)-3-Hydroxydecanoyl-[acyl-carrier protein]. (3R)-3-Hydroxydecanoyl-[acyl-carrier protein] + NADP+ <=> 3-Oxodecanoyl-[acp] + NADPH (R04534, EC 1.1.1.100). Catalysed by 3-oxoacyl-[acyl-carrier protein] reductase: BFG52_03150, BFG52_04965, BFG52_06320, BFG52_13580.
Step 15: (3R)-3-Hydroxydecanoyl-[acyl-carrier protein] <=> trans-Dec-2-enoyl-[acp]. (3R)-3-Hydroxydecanoyl-[acyl-carrier protein] <=> trans-Dec-2-enoyl-[acp] + H2O (R04535, EC 4.2.1.59). Catalysed by 3-hydroxyacyl-[acyl-carrier-protein] dehydratase: BFG52_09985.
Step 16: trans-Dec-2-enoyl-[acp] <=> Decanoyl-[acp]. Decanoyl-[acp] + NAD+ <=> trans-Dec-2-enoyl-[acp] + NADH + H+ (R04961, EC 1.3.1.9). Catalysed by enoyl-[acyl-carrier protein] reductase I: BFG52_13240. Alternatively: Decanoyl-[acp] + NADP+ <=> trans-Dec-2-enoyl-[acp] + NADPH + H+ (R04962, EC 1.3.1.10). Catalysed by enoyl-[acyl-carrier protein] reductase I: BFG52_13240.
Step 17: Decanoyl-[acp] + Malonyl-[acyl-carrier protein] <=> 3-Oxododecanoyl-[acp]. Decanoyl-[acp] + Malonyl-[acyl-carrier protein] <=> 3-Oxododecanoyl-[acp] + CO2 + Acyl-carrier protein (R04963, EC 2.3.1.179, 2.3.1.41). Catalysed by 3-oxoacyl-[acyl-carrier-protein] synthase I: BFG52_02590, BFG52_13590; 3-oxoacyl-[acyl-carrier-protein] synthase II: BFG52_13575.
Step 18: 3-Oxododecanoyl-[acp] <=> (3R)-3-Hydroxydodecanoyl-[acyl-carrier protein]. (3R)-3-Hydroxydodecanoyl-[acyl-carrier protein] + NADP+ <=> 3-Oxododecanoyl-[acp] + NADPH + H+ (R04964, EC 1.1.1.100). Catalysed by 3-oxoacyl-[acyl-carrier protein] reductase: BFG52_03150, BFG52_04965, BFG52_06320, BFG52_13580.
Step 19: (3R)-3-Hydroxydodecanoyl-[acyl-carrier protein] <=> trans-Dodec-2-enoyl-[acp]. (3R)-3-Hydroxydodecanoyl-[acyl-carrier protein] <=> trans-Dodec-2-enoyl-[acp] + H2O (R04965, EC 4.2.1.59). Catalysed by 3-hydroxyacyl-[acyl-carrier-protein] dehydratase: BFG52_09985.
Step 20: trans-Dodec-2-enoyl-[acp] <=> Dodecanoyl-[acyl-carrier protein]. Dodecanoyl-[acyl-carrier protein] + NAD+ <=> trans-Dodec-2-enoyl-[acp] + NADH + H+ (R04724, EC 1.3.1.9). Catalysed by enoyl-[acyl-carrier protein] reductase I: BFG52_13240. Alternatively: Dodecanoyl-[acyl-carrier protein] + NADP+ <=> trans-Dodec-2-enoyl-[acp] + NADPH + H+ (R04725, EC 1.3.1.10). Catalysed by enoyl-[acyl-carrier protein] reductase I: BFG52_13240.
Step 21: Dodecanoyl-[acyl-carrier protein] + Malonyl-[acyl-carrier protein] <=> 3-Oxotetradecanoyl-[acp]. Dodecanoyl-[acyl-carrier protein] + Malonyl-[acyl-carrier protein] <=> 3-Oxotetradecanoyl-[acp] + CO2 + Acyl-carrier protein (R04726, EC 2.3.1.179, 2.3.1.41). Catalysed by 3-oxoacyl-[acyl-carrier-protein] synthase I: BFG52_02590, BFG52_13590; 3-oxoacyl-[acyl-carrier-protein] synthase II: BFG52_13575.
Step 22: 3-Oxotetradecanoyl-[acp] <=> (3R)-3-Hydroxytetradecanoyl-[acyl-carrier protein]. (3R)-3-Hydroxytetradecanoyl-[acyl-carrier protein] + NADP+ <=> 3-Oxotetradecanoyl-[acp] + NADPH + H+ (R04566, EC 1.1.1.100). Catalysed by 3-oxoacyl-[acyl-carrier protein] reductase: BFG52_03150, BFG52_04965, BFG52_06320, BFG52_13580.
Step 23: (3R)-3-Hydroxytetradecanoyl-[acyl-carrier protein] <=> trans-Tetradec-2-enoyl-[acp]. (3R)-3-Hydroxytetradecanoyl-[acyl-carrier protein] <=> trans-Tetradec-2-enoyl-[acp] + H2O (R04568, EC 4.2.1.59). Catalysed by 3-hydroxyacyl-[acyl-carrier-protein] dehydratase: BFG52_09985.
Step 24: trans-Tetradec-2-enoyl-[acp] <=> Tetradecanoyl-[acp]. Tetradecanoyl-[acp] + NAD+ <=> trans-Tetradec-2-enoyl-[acp] + NADH + H+ (R04966, EC 1.3.1.9). Catalysed by enoyl-[acyl-carrier protein] reductase I: BFG52_13240. Alternatively: Tetradecanoyl-[acp] + NADP+ <=> trans-Tetradec-2-enoyl-[acp] + NADPH + H+ (R04967, EC 1.3.1.10). Catalysed by enoyl-[acyl-carrier protein] reductase I: BFG52_13240.
Step 25: Tetradecanoyl-[acp] + Malonyl-[acyl-carrier protein] <=> 3-Oxohexadecanoyl-[acp]. Tetradecanoyl-[acp] + Malonyl-[acyl-carrier protein] <=> 3-Oxohexadecanoyl-[acp] + CO2 + Acyl-carrier protein (R04968, EC 2.3.1.179, 2.3.1.41). Catalysed by 3-oxoacyl-[acyl-carrier-protein] synthase I: BFG52_02590, BFG52_13590; 3-oxoacyl-[acyl-carrier-protein] synthase II: BFG52_13575.
Step 26: 3-Oxohexadecanoyl-[acp] <=> (3R)-3-Hydroxypalmitoyl-[acyl-carrier protein]. (3R)-3-Hydroxypalmitoyl-[acyl-carrier protein] + NADP+ <=> 3-Oxohexadecanoyl-[acp] + NADPH + H+ (R04543, EC 1.1.1.100). Catalysed by 3-oxoacyl-[acyl-carrier protein] reductase: BFG52_03150, BFG52_04965, BFG52_06320, BFG52_13580.
Step 27: (3R)-3-Hydroxypalmitoyl-[acyl-carrier protein] <=> trans-Hexadec-2-enoyl-[acp]. (3R)-3-Hydroxypalmitoyl-[acyl-carrier protein] <=> trans-Hexadec-2-enoyl-[acp] + H2O (R04544, EC 4.2.1.59). Catalysed by 3-hydroxyacyl-[acyl-carrier-protein] dehydratase: BFG52_09985.
Step 28: trans-Hexadec-2-enoyl-[acp] <=> Hexadecanoyl-[acp]. Hexadecanoyl-[acp] + NAD+ <=> trans-Hexadec-2-enoyl-[acp] + NADH + H+ (R04969, EC 1.3.1.9). Catalysed by enoyl-[acyl-carrier protein] reductase I: BFG52_13240. Alternatively: Hexadecanoyl-[acp] + NADP+ <=> trans-Hexadec-2-enoyl-[acp] + NADPH + H+ (R04970, EC 1.3.1.10). Catalysed by enoyl-[acyl-carrier protein] reductase I: BFG52_13240.

[Reaction sequence 2 (genes listed for only part of it)]
Step 1: Palmitoyl-CoA <=> trans-Hexadec-2-enoyl-CoA. Palmitoyl-CoA + FAD <=> trans-Hexadec-2-enoyl-CoA + FADH2 (R01279, EC 1.3.8.7). Catalysed by acyl-CoA dehydrogenase: BFG52_08675.
Step 2: trans-Hexadec-2-enoyl-CoA <=> (S)-3-Hydroxyhexadecanoyl-CoA. (S)-3-Hydroxyhexadecanoyl-CoA <=> trans-Hexadec-2-enoyl-CoA + H2O (R04738, EC 4.2.1.17). Catalysed by enoyl-CoA hydratase: BFG52_06520; 3-hydroxyacyl-CoA dehydrogenase / enoyl-CoA hydratase / 3-hydroxybutyryl-CoA epimerase / enoyl-CoA isomerase: BFG52_14970.
Step 3: (S)-3-Hydroxyhexadecanoyl-CoA <=> 3-Oxopalmitoyl-CoA. (S)-3-Hydroxyhexadecanoyl-CoA + NAD+ <=> 3-Oxopalmitoyl-CoA + NADH + H+ (R04737, EC 1.1.1.35). Catalysed by 3-hydroxyacyl-CoA dehydrogenase / enoyl-CoA hydratase / 3-hydroxybutyryl-CoA epimerase / enoyl-CoA isomerase: BFG52_14970.
Step 4: 3-Oxopalmitoyl-CoA <=> Tetradecanoyl-CoA + Acetyl-CoA. Tetradecanoyl-CoA + Acetyl-CoA <=> CoA + 3-Oxopalmitoyl-CoA (R03991, EC 2.3.1.16). Catalysed by acetyl-CoA acyltransferase: fadA (BFG52_14975).
Step 5: Tetradecanoyl-CoA <=> trans-Tetradec-2-enoyl-CoA. Tetradecanoyl-CoA + FAD <=> trans-Tetradec-2-enoyl-CoA + FADH2 (R03990, EC 1.3.8.7). Catalysed by acyl-CoA dehydrogenase: BFG52_08675.
Step 6: trans-Tetradec-2-enoyl-CoA <=> (S)-3-Hydroxytetradecanoyl-CoA. (S)-3-Hydroxytetradecanoyl-CoA <=> trans-Tetradec-2-enoyl-CoA + H2O (R04740, EC 4.2.1.17). Catalysed by enoyl-CoA hydratase: BFG52_06520; 3-hydroxyacyl-CoA dehydrogenase / enoyl-CoA hydratase / 3-hydroxybutyryl-CoA epimerase / enoyl-CoA isomerase: BFG52_14970.
Step 7: (S)-3-Hydroxytetradecanoyl-CoA <=> 3-Oxotetradecanoyl-CoA. (S)-3-Hydroxytetradecanoyl-CoA + NAD+ <=> 3-Oxotetradecanoyl-CoA + NADH (R04739, EC 1.1.1.35). Catalysed by 3-hydroxyacyl-CoA dehydrogenase / enoyl-CoA hydratase / 3-hydroxybutyryl-CoA epimerase / enoyl-CoA isomerase: BFG52_14970.
Step 8: 3-Oxotetradecanoyl-CoA <=> Lauroyl-CoA + Acetyl-CoA. Lauroyl-CoA + Acetyl-CoA <=> CoA + 3-Oxotetradecanoyl-CoA (R03858, EC 2.3.1.16). Catalysed by acetyl-CoA acyltransferase: fadA.
Step 9: Lauroyl-CoA <=> 2-trans-Dodecenoyl-CoA. Lauroyl-CoA + FAD <=> 2-trans-Dodecenoyl-CoA + FADH2 (R03857, EC 1.3.8.7). Catalysed by acyl-CoA dehydrogenase: BFG52_08675.
Step 10: 2-trans-Dodecenoyl-CoA <=> (S)-3-Hydroxydodecanoyl-CoA. (S)-3-Hydroxydodecanoyl-CoA <=> 2-trans-Dodecenoyl-CoA + H2O (R04170, EC 4.2.1.17). Catalysed by enoyl-CoA hydratase: BFG52_06520; 3-hydroxyacyl-CoA dehydrogenase / enoyl-CoA hydratase / 3-hydroxybutyryl-CoA epimerase / enoyl-CoA isomerase: BFG52_14970.
Step 11: (S)-3-Hydroxydodecanoyl-CoA <=> 3-Oxododecanoyl-CoA. (S)-3-Hydroxydodecanoyl-CoA + NAD+ <=> 3-Oxododecanoyl-CoA + NADH + H+ (R04741, EC 1.1.1.35). Catalysed by 3-hydroxyacyl-CoA dehydrogenase / enoyl-CoA hydratase / 3-hydroxybutyryl-CoA epimerase / enoyl-CoA isomerase: BFG52_14970.
Step 12: 3-Oxododecanoyl-CoA <=> Decanoyl-CoA + Acetyl-CoA. Decanoyl-CoA + Acetyl-CoA <=> CoA + 3-Oxododecanoyl-CoA (R04742, EC 2.3.1.16). Catalysed by acetyl-CoA acyltransferase: fadA.
Step 13: Decanoyl-CoA <=> trans-Dec-2-enoyl-CoA. Decanoyl-CoA + FAD <=> trans-Dec-2-enoyl-CoA + FADH2 (R04754, EC 1.3.8.7). Catalysed by acyl-CoA dehydrogenase: BFG52_08675.
Step 14: trans-Dec-2-enoyl-CoA <=> (S)-Hydroxydecanoyl-CoA. (S)-Hydroxydecanoyl-CoA <=> trans-Dec-2-enoyl-CoA + H2O (R04744, EC 4.2.1.17). Catalysed by enoyl-CoA hydratase: BFG52_06520; 3-hydroxyacyl-CoA dehydrogenase / enoyl-CoA hydratase / 3-hydroxybutyryl-CoA epimerase / enoyl-CoA isomerase: BFG52_14970.
Step 15: (S)-Hydroxydecanoyl-CoA <=> 3-Oxodecanoyl-CoA. Reaction R04743. No gene is listed for this step.
Step 16: 3-Oxodecanoyl-CoA <=> Octanoyl-CoA + Acetyl-CoA. Octanoyl-CoA + Acetyl-CoA <=> CoA + 3-Oxodecanoyl-CoA (R03778, EC 2.3.1.16). Catalysed by acetyl-CoA acyltransferase: fadA.
Step 17: Octanoyl-CoA <=> trans-Oct-2-enoyl-CoA. Octanoyl-CoA + FAD <=> trans-Oct-2-enoyl-CoA + FADH2 (R03777, EC 1.3.8.7). Catalysed by acyl-CoA dehydrogenase: BFG52_08675.
Step 18: trans-Oct-2-enoyl-CoA <=> (S)-3-Hydroxyoctanoyl-CoA. (S)-3-Hydroxyoctanoyl-CoA <=> trans-Oct-2-enoyl-CoA + H2O (R04746, EC 4.2.1.17). Catalysed by enoyl-CoA hydratase: BFG52_06520; 3-hydroxyacyl-CoA dehydrogenase / enoyl-CoA hydratase / 3-hydroxybutyryl-CoA epimerase / enoyl-CoA isomerase: BFG52_14970.
Step 19: (S)-3-Hydroxyoctanoyl-CoA <=> 3-Oxooctanoyl-CoA. (S)-3-Hydroxyoctanoyl-CoA + NAD+ <=> 3-Oxooctanoyl-CoA + NADH + H+ (R04745, EC 1.1.1.35). Catalysed by 3-hydroxyacyl-CoA dehydrogenase / enoyl-CoA hydratase / 3-hydroxybutyryl-CoA epimerase / enoyl-CoA isomerase: BFG52_14970.
Step 20: 3-Oxooctanoyl-CoA <=> Hexanoyl-CoA + Acetyl-CoA. Hexanoyl-CoA + Acetyl-CoA <=> CoA + 3-Oxooctanoyl-CoA (R04747, EC 2.3.1.16). Catalysed by acetyl-CoA acyltransferase: fadA.
Step 21: Hexanoyl-CoA <=> trans-Hex-2-enoyl-CoA. Hexanoyl-CoA + FAD <=> trans-Hex-2-enoyl-CoA + FADH2 (R04751, EC 1.3.8.1, 1.3.8.7). Catalysed by butyryl-CoA dehydrogenase: BFG52_06515; acyl-CoA dehydrogenase: BFG52_08675.
Step 22: trans-Hex-2-enoyl-CoA <=> (S)-Hydroxyhexanoyl-CoA. (S)-Hydroxyhexanoyl-CoA <=> trans-Hex-2-enoyl-CoA + H2O (R04749, EC 4.2.1.17). Catalysed by enoyl-CoA hydratase: BFG52_06520; 3-hydroxyacyl-CoA dehydrogenase / enoyl-CoA hydratase / 3-hydroxybutyryl-CoA epimerase / enoyl-CoA isomerase: BFG52_14970.
Step 23: (S)-Hydroxyhexanoyl-CoA <=> 3-Oxohexanoyl-CoA. (S)-Hydroxyhexanoyl-CoA + NAD+ <=> 3-Oxohexanoyl-CoA + NADH + H+ (R04748, EC 1.1.1.35). Catalysed by 3-hydroxyacyl-CoA dehydrogenase / enoyl-CoA hydratase / 3-hydroxybutyryl-CoA epimerase / enoyl-CoA isomerase: BFG52_14970.
Step 24: 3-Oxohexanoyl-CoA <=> Butanoyl-CoA + Acetyl-CoA. Acetyl-CoA + Butanoyl-CoA <=> CoA + 3-Oxohexanoyl-CoA (R01177, EC 2.3.1.16, 2.3.1.9). Catalysed by acetyl-CoA C-acetyltransferase: BFG52_03410, BFG52_05255, BFG52_06315; acetyl-CoA acyltransferase: fadA.
Step 25: Butanoyl-CoA <=> Crotonoyl-CoA. Butanoyl-CoA + FAD <=> FADH2 + Crotonoyl-CoA (R01175, EC 1.3.8.1, 1.3.8.7). Catalysed by butyryl-CoA dehydrogenase: BFG52_06515; acyl-CoA dehydrogenase: BFG52_08675.
Step 26: Crotonoyl-CoA <=> (S)-3-Hydroxybutanoyl-CoA. (S)-3-Hydroxybutanoyl-CoA <=> Crotonoyl-CoA + H2O (R03026, EC 4.2.1.17). Catalysed by enoyl-CoA hydratase: BFG52_06520; 3-hydroxyacyl-CoA dehydrogenase / enoyl-CoA hydratase / 3-hydroxybutyryl-CoA epimerase / enoyl-CoA isomerase: BFG52_14970.
Step 27: (S)-3-Hydroxybutanoyl-CoA <=> Acetoacetyl-CoA. (S)-3-Hydroxybutanoyl-CoA + NAD+ <=> Acetoacetyl-CoA + NADH + H+ (R01975, EC 1.1.1.35). Catalysed by 3-hydroxyacyl-CoA dehydrogenase / enoyl-CoA hydratase / 3-hydroxybutyryl-CoA epimerase / enoyl-CoA isomerase: BFG52_14970.
Step 28: Acetoacetyl-CoA <=> Acetyl-CoA. 2 Acetyl-CoA <=> CoA + Acetoacetyl-CoA (R00238, EC 2.3.1.16, 2.3.1.9). Catalysed by acetyl-CoA C-acetyltransferase: BFG52_03410, BFG52_05255, BFG52_06315; acetyl-CoA acyltransferase: fadA.

[Reaction sequence 3]
Step 1: Acetyl-CoA + Oxaloacetate <=> Citrate. Citrate + CoA <=> Acetyl-CoA + H2O + Oxaloacetate (R00351, EC 2.3.3.1, 2.3.3.5). Catalysed by citrate synthase: BFG52_05100; 2-methylcitrate synthase: BFG52_10050.
Step 2: Citrate <=> Isocitrate. Citrate <=> cis-Aconitate + H2O (R01325, EC 4.2.1.3). Catalysed by aconitate hydratase 2 / 2-methylisocitrate dehydratase: BFG52_09345; aconitate hydratase A / 2-methylisocitrate dehydratase: BFG52_13740. Then: Isocitrate <=> cis-Aconitate + H2O (R01900, EC 4.2.1.3). Catalysed by aconitate hydratase 2 / 2-methylisocitrate dehydratase: BFG52_09345; aconitate hydratase A / 2-methylisocitrate dehydratase: BFG52_13740. Alternatively: Citrate <=> Isocitrate (R01324, EC 4.2.1.3). Catalysed by aconitate hydratase 2 / 2-methylisocitrate dehydratase: BFG52_09345; aconitate hydratase A / 2-methylisocitrate dehydratase: BFG52_13740.
Step 3: Isocitrate <=> 2-Oxoglutarate. Isocitrate + NADP+ <=> Oxalosuccinate + NADPH + H+ (R01899, EC 1.1.1.42). Catalysed by isocitrate dehydrogenase: BFG52_09600, BFG52_10860. Then: Oxalosuccinate <=> 2-Oxoglutarate + CO2 (R00268, EC 1.1.1.42). Catalysed by isocitrate dehydrogenase: BFG52_09600, BFG52_10860. Alternatively: Isocitrate + NADP+ <=> 2-Oxoglutarate + CO2 + NADPH + H+ (R00267, EC 1.1.1.42). Catalysed by isocitrate dehydrogenase: BFG52_09600, BFG52_10860.
Step 4: 2-Oxoglutarate + Enzyme N6-(lipoyl)lysine => [Dihydrolipoyllysine-residue succinyltransferase] S-succinyldihydrolipoyllysine. 2-Oxoglutarate + Thiamin diphosphate <=> 3-Carboxy-1-hydroxypropyl-ThPP + CO2 (R00621, EC 1.2.4.2). Catalysed by 2-oxoglutarate dehydrogenase E1 component: BFG52_05125. Then: 3-Carboxy-1-hydroxypropyl-ThPP + Enzyme N6-(lipoyl)lysine <=> [Dihydrolipoyllysine-residue succinyltransferase] S-succinyldihydrolipoyllysine + Thiamin diphosphate (R03316, EC 1.2.4.2). Catalysed by 2-oxoglutarate dehydrogenase E1 component: BFG52_05125. Alternatively: 2-Oxoglutarate + Enzyme N6-(lipoyl)lysine <=> [Dihydrolipoyllysine-residue succinyltransferase] S-succinyldihydrolipoyllysine + CO2 (R01700, EC 1.2.4.2). Catalysed by 2-oxoglutarate dehydrogenase E1 component: BFG52_05125.
Step 5: [Dihydrolipoyllysine-residue succinyltransferase] S-succinyldihydrolipoyllysine => Succinyl-CoA + Enzyme N6-(dihydrolipoyl)lysine. Succinyl-CoA + Enzyme N6-(dihydrolipoyl)lysine <=> CoA + [Dihydrolipoyllysine-residue succinyltransferase] S-succinyldihydrolipoyllysine (R02570, EC 2.3.1.61). Catalysed by 2-oxoglutarate dehydrogenase E2 component (dihydrolipoamide succinyltransferase): BFG52_05130.
Step 6: Enzyme N6-(dihydrolipoyl)lysine <=> Enzyme N6-(lipoyl)lysine. Enzyme N6-(dihydrolipoyl)lysine + NAD+ <=> Enzyme N6-(lipoyl)lysine + NADH + H+ (R07618, EC 1.8.1.4). Catalysed by dihydrolipoyl dehydrogenase: BFG52_00685, BFG52_04950, BFG52_05135, BFG52_12750.
Step 7: Succinyl-CoA <=> Succinate. ATP + Succinate + CoA <=> ADP + Orthophosphate + Succinyl-CoA (R00405, EC 6.2.1.5). Catalysed by succinyl-CoA synthetase alpha subunit: BFG52_05145; succinyl-CoA synthetase beta subunit: BFG52_05140. Alternatively: Succinyl-CoA + Acetate <=> Acetyl-CoA + Succinate (R10343, EC 2.8.3.18). Catalysed by succinyl-CoA:acetate CoA-transferase: BFG52_01390.
Step 8: Succinate <=> Fumarate. Quinone + Succinate <=> Hydroquinone + Fumarate (R02164, EC 1.3.5.1). Catalysed by succinate dehydrogenase flavoprotein subunit: BFG52_05115; succinate dehydrogenase iron-sulfur subunit: BFG52_05120; succinate dehydrogenase cytochrome b subunit: BFG52_05105; succinate dehydrogenase membrane anchor subunit: BFG52_05110.
Step 9: Fumarate <=> (S)-Malate. (S)-Malate <=> Fumarate + H2O (R01082, EC 4.2.1.2). Catalysed by fumarate hydratase, class I: BFG52_13835; fumarate hydratase, class II: BFG52_10100.
Step 10: (S)-Malate <=> Oxaloacetate. (S)-Malate + NAD+ <=> Oxaloacetate + NADH + H+ (R00342, EC 1.1.1.37). Catalysed by malate dehydrogenase: BFG52_14215. Alternatively: (S)-Malate + Quinone <=> Oxaloacetate + Hydroquinone (R00361, EC 1.1.5.4). Catalysed by malate dehydrogenase (quinone): BFG52_06910.

[Reaction sequence 4 (genes listed for only part of it)]
Step 1: GTP <=> Formamidopyrimidine nucleoside triphosphate. GTP + H2O <=> Formamidopyrimidine nucleoside triphosphate (R00428, EC 3.5.4.16). Catalysed by GTP cyclohydrolase IA: BFG52_10925.
Step 2: Formamidopyrimidine nucleoside triphosphate <=> 2,5-Diaminopyrimidine nucleoside triphosphate. Formamidopyrimidine nucleoside triphosphate + H2O <=> 2,5-Diaminopyrimidine nucleoside triphosphate + Formate (R05046, EC 3.5.4.16). Catalysed by GTP cyclohydrolase IA: BFG52_10925.
Step 3: 2,5-Diaminopyrimidine nucleoside triphosphate <=> 2,5-Diamino-6-(5'-triphosphoryl-3',4'-trihydroxy-2'-oxopentyl)-amino-4-oxopyrimidine (R05048, EC 3.5.4.16). Catalysed by GTP cyclohydrolase IA: BFG52_10925.
Step 4: 2,5-Diamino-6-(5'-triphosphoryl-3',4'-trihydroxy-2'-oxopentyl)-amino-4-oxopyrimidine <=> 7,8-Dihydroneopterin 3'-triphosphate. 7,8-Dihydroneopterin 3'-triphosphate + H2O <=> 2,5-Diamino-6-(5'-triphosphoryl-3',4'-trihydroxy-2'-oxopentyl)-amino-4-oxopyrimidine (R04639, EC 3.5.4.16). Catalysed by GTP cyclohydrolase IA: BFG52_10925.
Step 5: 7,8-Dihydroneopterin 3'-triphosphate <=> Dihydroneopterin phosphate. Reaction R04638. No gene is listed for this step.
Step 6: Dihydroneopterin phosphate <=> 7,8-Dihydroneopterin. Reaction R04621. No gene is listed for this step.
* Alternative to steps 5-6: 7,8-Dihydroneopterin 3'-triphosphate <=> 7,8-Dihydroneopterin. 7,8-Dihydroneopterin 3'-triphosphate + 3 H2O <=> 7,8-Dihydroneopterin + 3 Orthophosphate (R04620, EC 3.1.3.1). Catalysed by alkaline phosphatase: BFG52_03060, BFG52_03065.
Step 7: 7,8-Dihydroneopterin <=> 6-(Hydroxymethyl)-7,8-dihydropterin. 7,8-Dihydroneopterin <=> Glycolaldehyde + 6-(Hydroxymethyl)-7,8-dihydropterin (R03504, EC 4.1.2.25). Catalysed by 7,8-dihydroneopterin aldolase/epimerase/oxygenase: BFG52_09615.
Step 8: 6-(Hydroxymethyl)-7,8-dihydropterin <=> 6-Hydroxymethyl-7,8-dihydropterin diphosphate. ATP + 6-(Hydroxymethyl)-7,8-dihydropterin <=> AMP + 6-Hydroxymethyl-7,8-dihydropterin diphosphate (R03503, EC 2.7.6.3). Catalysed by 2-amino-4-hydroxy-6-hydroxymethyldihydropteridine diphosphokinase: BFG52_09610, BFG52_12960.
Step 9: From the product of step 7: 6-(Hydroxymethyl)-7,8-dihydropterin <=> Dihydropteroate. 6-(Hydroxymethyl)-7,8-dihydropterin + 4-Aminobenzoate <=> Dihydropteroate + H2O (R03066, EC 2.5.1.15). Catalysed by dihydropteroate synthase: BFG52_04755.
Step 10: From the product of step 8: 6-Hydroxymethyl-7,8-dihydropterin diphosphate <=> Dihydropteroate. 6-Hydroxymethyl-7,8-dihydropterin diphosphate + 4-Aminobenzoate <=> Diphosphate + Dihydropteroate (R03067, EC 2.5.1.15). Catalysed by dihydropteroate synthase: BFG52_04755.
Step 11: Dihydropteroate <=> Dihydrofolate. ATP + Dihydropteroate + L-Glutamate <=> ADP + Orthophosphate + Dihydrofolate (R02237, EC 6.3.2.12, 6.3.2.17). Catalysed by dihydrofolate synthase / folylpolyglutamate synthase: BFG52_13280.
Step 12: Dihydrofolate <=> Tetrahydrofolate. Tetrahydrofolate + NAD+ <=> Dihydrofolate + NADH + H+ (R00936, EC 1.5.1.3). Catalysed by dihydrofolate reductase: BFG52_14380. Alternatively: Tetrahydrofolate + NADP+ <=> Dihydrofolate + NADPH + H+ (R00939, EC 1.5.1.3). Catalysed by dihydrofolate reductase: BFG52_14380.

[Reaction sequence 5]
Step 1: 5-Phospho-alpha-D-ribose 1-diphosphate + L-Glutamine <=> 5-Phosphoribosylamine. 5-Phosphoribosylamine + Diphosphate + L-Glutamate <=> L-Glutamine + 5-Phospho-alpha-D-ribose 1-diphosphate + H2O (R01072, EC 2.4.2.14). Catalysed by amidophosphoribosyltransferase: BFG52_06745.
Step 2: 5-Phosphoribosylamine <=> 5'-Phosphoribosylglycinamide. ATP + 5-Phosphoribosylamine + Glycine <=> ADP + Orthophosphate + 5'-Phosphoribosylglycinamide (R04144, EC 6.3.4.13). Catalysed by phosphoribosylamine---glycine ligase: BFG52_06235.
Step 3: 5'-Phosphoribosylglycinamide <=> 5'-Phosphoribosyl-N-formylglycinamide. 10-Formyltetrahydrofolate + 5'-Phosphoribosylglycinamide <=> Tetrahydrofolate + 5'-Phosphoribosyl-N-formylglycinamide (R04325, EC 2.1.2.2). Catalysed by phosphoribosylglycinamide formyltransferase 1: BFG52_05430. Alternatively: Formate + ATP + 5'-Phosphoribosylglycinamide <=> ADP + Orthophosphate + 5'-Phosphoribosyl-N-formylglycinamide (R06974, EC 6.3.1.21). Catalysed by phosphoribosylglycinamide formyltransferase 2: BFG52_08835.
Step 4: 5'-Phosphoribosyl-N-formylglycinamide <=> 2-(Formamido)-N1-(5'-phosphoribosyl)acetamidine. ATP + 5'-Phosphoribosyl-N-formylglycinamide + L-Glutamine + H2O <=> ADP + Orthophosphate + 2-(Formamido)-N1-(5'-phosphoribosyl)acetamidine + L-Glutamate (R04463, EC 6.3.5.3). Catalysed by phosphoribosylformylglycinamidine synthase: BFG52_04385.
Step 5: 2-(Formamido)-N1-(5'-phosphoribosyl)acetamidine <=> Aminoimidazole ribotide. ATP + 2-(Formamido)-N1-(5'-phosphoribosyl)acetamidine <=> ADP + Orthophosphate + Aminoimidazole ribotide (R04208, EC 6.3.3.1). Catalysed by phosphoribosylformylglycinamidine cyclo-ligase: BFG52_05435.
Step 6: Aminoimidazole ribotide <=> 5-Carboxyamino-1-(5-phospho-D-ribosyl)imidazole. ATP + Aminoimidazole ribotide + HCO3- <=> ADP + Orthophosphate + 5-Carboxyamino-1-(5-phospho-D-ribosyl)imidazole (R07404, EC 6.3.4.18). Catalysed by 5-(carboxyamino)imidazole ribonucleotide synthase: BFG52_15865.
Step 7: 5-Carboxyamino-1-(5-phospho-D-ribosyl)imidazole <=> 1-(5-Phospho-D-ribosyl)-5-amino-4-imidazolecarboxylate (R07405, EC 5.4.99.18). Catalysed by 5-(carboxyamino)imidazole ribonucleotide mutase: BFG52_15870.
Step 8: 1-(5-Phospho-D-ribosyl)-5-amino-4-imidazolecarboxylate <=> 1-(5'-Phosphoribosyl)-5-amino-4-(N-succinocarboxamide)-imidazole. ATP + 1-(5-Phospho-D-ribosyl)-5-amino-4-imidazolecarboxylate + L-Aspartate <=> ADP + Orthophosphate + 1-(5'-Phosphoribosyl)-5-amino-4-(N-succinocarboxamide)-imidazole (R04591, EC 6.3.2.6). Catalysed by phosphoribosylaminoimidazole-succinocarboxamide synthase: BFG52_15825.
Step 9: 1-(5'-Phosphoribosyl)-5-amino-4-(N-succinocarboxamide)-imidazole <=> 1-(5'-Phosphoribosyl)-5-amino-4-imidazolecarboxamide. 1-(5'-Phosphoribosyl)-5-amino-4-(N-succinocarboxamide)-imidazole <=> Fumarate + 1-(5'-Phosphoribosyl)-5-amino-4-imidazolecarboxamide (R04559, EC 4.3.2.2). Catalysed by adenylosuccinate lyase: BFG52_11890.
Step 10: 1-(5'-Phosphoribosyl)-5-amino-4-imidazolecarboxamide <=> 1-(5'-Phosphoribosyl)-5-formamido-4-imidazolecarboxamide. 10-Formyltetrahydrofolate + 1-(5'-Phosphoribosyl)-5-amino-4-imidazolecarboxamide <=> Tetrahydrofolate + 1-(5'-Phosphoribosyl)-5-formamido-4-imidazolecarboxamide (R04560, EC 2.1.2.3). Catalysed by phosphoribosylaminoimidazolecarboxamide formyltransferase / IMP cyclohydrolase: BFG52_06240.
Step 11: 1-(5'-Phosphoribosyl)-5-formamido-4-imidazolecarboxamide <=> IMP. IMP + H2O <=> 1-(5'-Phosphoribosyl)-5-formamido-4-imidazolecarboxamide (R01127, EC 3.5.4.10). Catalysed by phosphoribosylaminoimidazolecarboxamide formyltransferase / IMP cyclohydrolase: BFG52_06240.

[Reaction sequence 6]
Step 1: Pyruvate <=> (S)-2-Acetolactate. (S)-2-Acetolactate + CO2 <=> 2 Pyruvate (R00226, EC 2.2.1.6). Catalysed by acetolactate synthase I/II/III large subunit: BFG52_11165, BFG52_13200; acetolactate synthase I/III small subunit: BFG52_13195.
Step 2: (S)-2-Acetolactate <=> 3-Hydroxy-3-methyl-2-oxobutanoic acid (R05071, EC 1.1.1.86). Catalysed by ketol-acid reductoisomerase: BFG52_13190.
Step 3: 3-Hydroxy-3-methyl-2-oxobutanoic acid => (R)-2,3-Dihydroxy-3-methylbutanoate. (R)-2,3-Dihydroxy-3-methylbutanoate + NADP+ <=> 3-Hydroxy-3-methyl-2-oxobutanoic acid + NADPH + H+ (R04440, EC 1.1.1.86). Catalysed by ketol-acid reductoisomerase: BFG52_13190.
* Alternative to steps 2-3: (S)-2-Acetolactate => (R)-2,3-Dihydroxy-3-methylbutanoate. (R)-2,3-Dihydroxy-3-methylbutanoate + NADP+ <=> (S)-2-Acetolactate + NADPH + H+ (R04439, EC 1.1.1.86). Catalysed by ketol-acid reductoisomerase: BFG52_13190.
Step 4: (R)-2,3-Dihydroxy-3-methylbutanoate <=> 3-Methyl-2-oxobutanoic acid. (R)-2,3-Dihydroxy-3-methylbutanoate <=> 3-Methyl-2-oxobutanoic acid + H2O (R04441, EC 4.2.1.9). Catalysed by dihydroxy-acid dehydratase: BFG52_00175.
Step 5: 3-Methyl-2-oxobutanoic acid <=> L-Valine. L-Valine + 2-Oxoglutarate <=> 3-Methyl-2-oxobutanoic acid + L-Glutamate (R01214, EC 2.6.1.42). Catalysed by branched-chain amino acid aminotransferase: BFG52_03215.
Step 6: New starting compound: 2-Oxobutanoate <=> (S)-2-Aceto-2-hydroxybutanoate. Pyruvate + 2-Oxobutanoate <=> (S)-2-Aceto-2-hydroxybutanoate + CO2 (R08648, EC 2.2.1.6). Catalysed by acetolactate synthase I/II/III large subunit: BFG52_11165, BFG52_13200; acetolactate synthase I/III small subunit: BFG52_13195.
Step 7: (S)-2-Aceto-2-hydroxybutanoate <=> (R)-3-Hydroxy-3-methyl-2-oxopentanoate (R05069, EC 1.1.1.86). Catalysed by ketol-acid reductoisomerase: BFG52_13190.
Step 8: (R)-3-Hydroxy-3-methyl-2-oxopentanoate => (R)-2,3-Dihydroxy-3-methylpentanoate. (R)-2,3-Dihydroxy-3-methylpentanoate + NADP+ <=> (R)-3-Hydroxy-3-methyl-2-oxopentanoate + NADPH + H+ (R05068, EC 1.1.1.86). Catalysed by ketol-acid reductoisomerase: BFG52_13190.
Step 9: (R)-2,3-Dihydroxy-3-methylpentanoate <=> (S)-3-Methyl-2-oxopentanoic acid. (R)-2,3-Dihydroxy-3-methylpentanoate <=> (S)-3-Methyl-2-oxopentanoic acid + H2O (R05070, EC 4.2.1.9). Catalysed by dihydroxy-acid dehydratase: BFG52_00175.
Step 10: (S)-3-Methyl-2-oxopentanoic acid <=> L-Isoleucine. L-Isoleucine + 2-Oxoglutarate <=> (S)-3-Methyl-2-oxopentanoic acid + L-Glutamate (R02199, EC 2.6.1.42). Catalysed by branched-chain amino acid aminotransferase: BFG52_03215.

[Reaction sequence 7]
Step 1: 5-Phospho-alpha-D-ribose 1-diphosphate <=> 1-(5-Phospho-D-ribosyl)-ATP. 1-(5-Phospho-D-ribosyl)-ATP + Diphosphate <=> ATP + 5-Phospho-alpha-D-ribose 1-diphosphate (R01071, EC 2.4.2.17). Catalysed by ATP phosphoribosyltransferase: BFG52_14110; ATP phosphoribosyltransferase regulatory subunit: BFG52_12045.
Step 2: 1-(5-Phospho-D-ribosyl)-ATP <=> Phosphoribosyl-AMP. 1-(5-Phospho-D-ribosyl)-ATP + H2O <=> Phosphoribosyl-AMP + Diphosphate (R04035, EC 3.6.1.31). Catalysed by phosphoribosyl-AMP cyclohydrolase / phosphoribosyl-ATP pyrophosphohydrolase: BFG52_14005.
Step 3: Phosphoribosyl-AMP <=> 5-(5-Phospho-D-ribosylaminoformimino)-1-(5-phosphoribosyl)-imidazole-4-carboxamide. Phosphoribosyl-AMP + H2O <=> 5-(5-Phospho-D-ribosylaminoformimino)-1-(5-phosphoribosyl)-imidazole-4-carboxamide (R04037, EC 3.5.4.19). Catalysed by phosphoribosyl-AMP cyclohydrolase / phosphoribosyl-ATP pyrophosphohydrolase: BFG52_14005.
Step 4: 5-(5-Phospho-D-ribosylaminoformimino)-1-(5-phosphoribosyl)-imidazole-4-carboxamide <=> N-(5'-Phospho-D-1'-ribulosylformimino)-5-amino-1-(5''-phospho-D-ribosyl)-4-imidazolecarboxamide (R04640, EC 5.3.1.16). Catalysed by phosphoribosylformimino-5-aminoimidazole carboxamide ribotide isomerase: BFG52_01340.
Step 5: N-(5'-Phospho-D-1'-ribulosylformimino)-5-amino-1-(5''-phospho-D-ribosyl)-4-imidazolecarboxamide <=> D-erythro-1-(Imidazol-4-yl)glycerol 3-phosphate. N-(5'-Phospho-D-1'-ribulosylformimino)-5-amino-1-(5''-phospho-D-ribosyl)-4-imidazolecarboxamide + L-Glutamine <=> D-erythro-1-(Imidazol-4-yl)glycerol 3-phosphate + 1-(5'-Phosphoribosyl)-5-amino-4-imidazolecarboxamide + L-Glutamate (R04558, EC 4.3.2.10). Catalysed by imidazole glycerol-phosphate synthase subunit HisF: BFG52_01325; imidazole glycerol-phosphate synthase subunit HisH: BFG52_01360.
Step 6: D-erythro-1-(Imidazol-4-yl)glycerol 3-phosphate <=> 3-(Imidazol-4-yl)-2-oxopropyl phosphate. D-erythro-1-(Imidazol-4-yl)glycerol 3-phosphate <=> 3-(Imidazol-4-yl)-2-oxopropyl phosphate + H2O (R03457, EC 4.2.1.19). Catalysed by imidazoleglycerol-phosphate dehydratase: BFG52_01365.
Step 7: 3-(Imidazol-4-yl)-2-oxopropyl phosphate <=> L-Histidinol phosphate. L-Histidinol phosphate + 2-Oxoglutarate <=> 3-(Imidazol-4-yl)-2-oxopropyl phosphate + L-Glutamate (R03243, EC 2.6.1.9). Catalysed by histidinol-phosphate aminotransferase: BFG52_14100.
Step 8: L-Histidinol phosphate <=> L-Histidinol. L-Histidinol phosphate + H2O <=> L-Histidinol + Orthophosphate (R03013, EC 3.1.3.15). Catalysed by histidinol-phosphatase: BFG52_13845.
Step 9: L-Histidinol <=> L-Histidinal. L-Histidinol + NAD+ <=> L-Histidinal + NADH + H+ (R03012, EC 1.1.1.23). Catalysed by histidinol dehydrogenase: BFG52_14105.
Step 10: L-Histidinal <=> L-Histidine. L-Histidinal + H2O + NAD+ <=> L-Histidine + NADH + H+ (R01163, EC 1.1.1.23). Catalysed by histidinol dehydrogenase: BFG52_14105.

Name of this pathway: Metabolic pathways - Acinetobacter larvae
KEGG pathway ala01100
Class: Pathway map
